AGORA2 Pseudomonas sp HPB0071: Unassigned
Organism: Pseudomonas sp HPB0071
4 reactions and 5 genes.
Reactions are grouped by the subsystem they have in other AGORA2 strains.

1. Propinol Adenylate:Coa Ligase (AMP-Forming) Ec:6.2.1.17 Ec:6.2.1.1 (r0220)
   Propinol adenylate + CoA ⇌ AMP + H+ + Propanoyl-CoA  (cytoplasm)
   Genes: HMPREF1487_RS15755 or HMPREF1487_RS11510
   MetaNetX MNXR5630

2. ATP:(R)-Glycerate 3-Phosphotransferase Ec:2.7.1.31 (r0339)
   ATP + D-glycerate → 3-Phospho-D-glycerate + ADP + H+  (cytoplasm)
   Genes: HMPREF1487_RS22455 or HMPREF1487_RS02225
   MetaNetX MNXR2756

3. Isocitrate:NADP+ Oxidoreductase (Decarboxylating) Ec:1.1.1.42 (r0422)
   Isocitrate + NADP+ ⇌ oxalatosuccinate(3-) + H+ + NADPH  (cytoplasm)
   Genes: HMPREF1487_RS01850
   KEGG R01899; MetaNetX MNXR105340

4. Oxalosuccinate:NADP+ Oxidoreductase (Decarboxylating) Ec:1.1.1.42 (r0082)
   oxalatosuccinate(3-) + H+ → 2-Oxoglutarate + CO2  (cytoplasm)
   Genes: HMPREF1487_RS01850
   KEGG R00268; MetaNetX MNXR105305

Genes: HMPREF1487_RS01850, HMPREF1487_RS15755, HMPREF1487_RS11510, HMPREF1487_RS22455, HMPREF1487_RS02225